A KEGG organism pathway
Organism: Ferrigenium straubiae (Prokaryotes > Bacteria > Betaproteobacteria > Ferrigenium)
The steps and any description are KEGG's general ones. This genome's genes are matched to them by orthology.
Only part of this genome's gene assignments is listed here.

Reactions:
  Acetyl-CoA <=> Malonyl-CoA. ATP + Acetyl-CoA + HCO3- <=> ADP + Orthophosphate + Malonyl-CoA (R00742, EC 6.4.1.2). Catalysed by acetyl-CoA carboxylase, biotin carboxylase subunit: accC (ACRRNM_07040).
  Fumarate <=> (S)-Malate. (S)-Malate <=> Fumarate + H2O (R01082, EC 4.2.1.2). Catalysed by fumarate hydratase, class II: fumC (ACRRNM_12265).
  2-Oxoglutarate <=> L-Glutamate. L-Glutamate + NADP+ + H2O <=> 2-Oxoglutarate + Ammonia + NADPH + H+ (R00248, EC 1.4.1.4). Catalysed by glutamate dehydrogenase (NADP+): gdhA (ACRRNM_10210).
  3-Phospho-D-glyceroyl phosphate <=> D-Glyceraldehyde 3-phosphate. D-Glyceraldehyde 3-phosphate + Orthophosphate + NAD+ <=> 3-Phospho-D-glyceroyl phosphate + NADH + H+ (R01061, EC 1.2.1.12). Catalysed by glyceraldehyde 3-phosphate dehydrogenase (phosphorylating): gap (ACRRNM_09380).
  Acetate <=> Acetyl-CoA. ATP + Acetate + CoA <=> AMP + Diphosphate + Acetyl-CoA (R00235, EC 6.2.1.1). Catalysed by acetyl-CoA synthetase: acs (ACRRNM_12815).
  Sulfate <=> Adenylyl sulfate. ATP + Sulfate <=> Diphosphate + Adenylyl sulfate (R00529, EC 2.7.7.4). Catalysed by sulfate adenylyltransferase subunit 2: cysD (ACRRNM_12520).
  Pyruvate <=> Phosphoenolpyruvate. ATP + Pyruvate <=> ADP + Phosphoenolpyruvate (R00200, EC 2.7.1.40). Catalysed by pyruvate kinase: pyk (ACRRNM_09390).
  L-Glutamate <=> L-Glutamyl-tRNA(Glu). tRNA(Glu) + L-Glutamate + ATP <=> L-Glutamyl-tRNA(Glu) + Diphosphate + AMP (R05578, EC 6.1.1.17). Catalysed by glutamyl-tRNA synthetase: gltX (ACRRNM_02125).
  L-Glutamyl-tRNA(Glu) <=> (S)-4-Amino-5-oxopentanoate. L-Glutamyl-tRNA(Glu) + NADPH + H+ <=> (S)-4-Amino-5-oxopentanoate + tRNA(Glu) + NADP+ (R04109, EC 1.2.1.70). Catalysed by glutamyl-tRNA reductase: hemA (ACRRNM_10560).
  Hydrogen sulfide + O-Acetyl-L-serine <=> Acetate + L-Cysteine. O-Acetyl-L-serine + Hydrogen sulfide <=> L-Cysteine + Acetate (R00897, EC 2.5.1.47). Catalysed by cysteine synthase: cysK (ACRRNM_06280).
  2,3,4,5-Tetrahydrodipicolinate <=> (2S,4S)-4-Hydroxy-2,3,4,5-tetrahydrodipicolinate. 2,3,4,5-Tetrahydrodipicolinate + NAD+ + H2O <=> (2S,4S)-4-Hydroxy-2,3,4,5-tetrahydrodipicolinate + NADH + H+ (R04198, EC 1.17.1.8). Catalysed by 4-hydroxy-tetrahydrodipicolinate reductase: dapB (ACRRNM_05075).
  2,3,4,5-Tetrahydrodipicolinate <=> (2S,4S)-4-Hydroxy-2,3,4,5-tetrahydrodipicolinate. 2,3,4,5-Tetrahydrodipicolinate + NADP+ + H2O <=> (2S,4S)-4-Hydroxy-2,3,4,5-tetrahydrodipicolinate + NADPH + H+ (R04199, EC 1.17.1.8). Catalysed by 4-hydroxy-tetrahydrodipicolinate reductase: dapB.
  2,3,4,5-Tetrahydrodipicolinate <=> N-Succinyl-2-L-amino-6-oxoheptanedioate. Succinyl-CoA + 2,3,4,5-Tetrahydrodipicolinate + H2O <=> CoA + N-Succinyl-2-L-amino-6-oxoheptanedioate (R04365, EC 2.3.1.117). Catalysed by 2,3,4,5-tetrahydropyridine-2,6-dicarboxylate N-succinyltransferase: dapD (ACRRNM_12400).

Other genes on the map:
  fdx (ACRRNM_11245): ferredoxin, 2Fe-2S [K04755]

The pathway described above: Microbial metabolism in diverse environments - Ferrigenium straubiae
KEGG pathway fst01120
Class: Pathway map
